A KEGG organism pathway
Organism: Pseudoxanthomonas winnipegensis (Prokaryotes > Bacteria > other Gammaproteobacteria > Pseudoxanthomonas)
The steps and any description are KEGG's general ones. This genome's genes are matched to them by orthology.

## Reaction sequence 1
1) Acetyl-[acyl-carrier protein] + Malonyl-[acyl-carrier protein] => Acetoacetyl-[acp]. Acetyl-[acyl-carrier protein] + Malonyl-[acyl-carrier protein] <=> Acetoacetyl-[acp] + CO2 + Acyl-carrier protein (R04355, EC 2.3.1.179, 2.3.1.41). Catalysed by 3-oxoacyl-[acyl-carrier-protein] synthase I: MWN52_17595; 3-oxoacyl-[acyl-carrier-protein] synthase II: fabF (MWN52_06455).
2) Acetoacetyl-[acp] => (3R)-3-Hydroxybutanoyl-[acyl-carrier protein]. (3R)-3-Hydroxybutanoyl-[acyl-carrier protein] + NADP+ <=> Acetoacetyl-[acp] + NADPH + H+ (R04533, EC 1.1.1.100). Catalysed by 3-oxoacyl-[acyl-carrier protein] reductase: MWN52_01935, MWN52_01975, fabG (MWN52_06445), MWN52_10420, fabG (MWN52_17615).
3) (3R)-3-Hydroxybutanoyl-[acyl-carrier protein] => But-2-enoyl-[acyl-carrier protein]. (3R)-3-Hydroxybutanoyl-[acyl-carrier protein] <=> But-2-enoyl-[acyl-carrier protein] + H2O (R04428, EC 4.2.1.59). Catalysed by 3-hydroxyacyl-[acyl-carrier-protein] dehydratase: fabZ (MWN52_12125).
4) But-2-enoyl-[acyl-carrier protein] => Butyryl-[acp]. Butyryl-[acp] + NAD+ <=> But-2-enoyl-[acyl-carrier protein] + NADH + H+ (R04429, EC 1.3.1.9). Catalysed by enoyl-[acyl-carrier protein] reductase I: MWN52_06265; enoyl-[acyl-carrier protein] reductase / trans-2-enoyl-CoA reductase (NAD+): MWN52_01085. Alternatively: Butyryl-[acp] + NADP+ <=> But-2-enoyl-[acyl-carrier protein] + NADPH + H+ (R04430, EC 1.3.1.10). Catalysed by enoyl-[acyl-carrier protein] reductase I: MWN52_06265.
5) Butyryl-[acp] + Malonyl-[acyl-carrier protein] => 3-Oxohexanoyl-[acp]. Butyryl-[acp] + Malonyl-[acyl-carrier protein] <=> 3-Oxohexanoyl-[acp] + CO2 + Acyl-carrier protein (R04952, EC 2.3.1.179, 2.3.1.41). Catalysed by 3-oxoacyl-[acyl-carrier-protein] synthase I: MWN52_17595; 3-oxoacyl-[acyl-carrier-protein] synthase II: fabF.
6) 3-Oxohexanoyl-[acp] => (3R)-3-Hydroxyhexanoyl-[acyl-carrier protein]. (3R)-3-Hydroxyhexanoyl-[acyl-carrier protein] + NADP+ <=> 3-Oxohexanoyl-[acp] + NADPH + H+ (R04953, EC 1.1.1.100). Catalysed by 3-oxoacyl-[acyl-carrier protein] reductase: MWN52_01935, MWN52_01975, fabG, MWN52_10420.
7) (3R)-3-Hydroxyhexanoyl-[acyl-carrier protein] => trans-Hex-2-enoyl-[acp]. (3R)-3-Hydroxyhexanoyl-[acyl-carrier protein] <=> trans-Hex-2-enoyl-[acp] + H2O (R04954, EC 4.2.1.59). Catalysed by 3-hydroxyacyl-[acyl-carrier-protein] dehydratase: fabZ.
8) trans-Hex-2-enoyl-[acp] => Hexanoyl-[acp]. Hexanoyl-[acp] + NAD+ <=> trans-Hex-2-enoyl-[acp] + NADH + H+ (R04955, EC 1.3.1.9). Catalysed by enoyl-[acyl-carrier protein] reductase I: MWN52_06265; enoyl-[acyl-carrier protein] reductase / trans-2-enoyl-CoA reductase (NAD+): MWN52_01085. Alternatively: Hexanoyl-[acp] + NADP+ <=> trans-Hex-2-enoyl-[acp] + NADPH + H+ (R04956, EC 1.3.1.10). Catalysed by enoyl-[acyl-carrier protein] reductase I: MWN52_06265.
9) Hexanoyl-[acp] + Malonyl-[acyl-carrier protein] => 3-Oxooctanoyl-[acp]. Hexanoyl-[acp] + Malonyl-[acyl-carrier protein] <=> 3-Oxooctanoyl-[acp] + CO2 + Acyl-carrier protein (R04957, EC 2.3.1.179, 2.3.1.41). Catalysed by 3-oxoacyl-[acyl-carrier-protein] synthase I: MWN52_17595; 3-oxoacyl-[acyl-carrier-protein] synthase II: fabF.
10) 3-Oxooctanoyl-[acp] => (3R)-3-Hydroxyoctanoyl-[acyl-carrier protein]. (3R)-3-Hydroxyoctanoyl-[acyl-carrier protein] + NADP+ <=> 3-Oxooctanoyl-[acp] + NADPH + H+ (R04536, EC 1.1.1.100). Catalysed by 3-oxoacyl-[acyl-carrier protein] reductase: MWN52_01935, MWN52_01975, fabG, MWN52_10420.
11) (3R)-3-Hydroxyoctanoyl-[acyl-carrier protein] => trans-Oct-2-enoyl-[acp]. (3R)-3-Hydroxyoctanoyl-[acyl-carrier protein] <=> trans-Oct-2-enoyl-[acp] + H2O (R04537, EC 4.2.1.59). Catalysed by 3-hydroxyacyl-[acyl-carrier-protein] dehydratase: fabZ.
12) trans-Oct-2-enoyl-[acp] => Octanoyl-[acp]. Octanoyl-[acp] + NAD+ <=> trans-Oct-2-enoyl-[acp] + NADH + H+ (R04958, EC 1.3.1.9). Catalysed by enoyl-[acyl-carrier protein] reductase I: MWN52_06265; enoyl-[acyl-carrier protein] reductase / trans-2-enoyl-CoA reductase (NAD+): MWN52_01085. Alternatively: Octanoyl-[acp] + NADP+ <=> trans-Oct-2-enoyl-[acp] + NADPH + H+ (R04959, EC 1.3.1.10). Catalysed by enoyl-[acyl-carrier protein] reductase I: MWN52_06265.
13) Octanoyl-[acp] + Malonyl-[acyl-carrier protein] => 3-Oxodecanoyl-[acp]. Octanoyl-[acp] + Malonyl-[acyl-carrier protein] <=> 3-Oxodecanoyl-[acp] + CO2 + Acyl-carrier protein (R04960, EC 2.3.1.179, 2.3.1.41). Catalysed by 3-oxoacyl-[acyl-carrier-protein] synthase I: MWN52_17595; 3-oxoacyl-[acyl-carrier-protein] synthase II: fabF.
14) 3-Oxodecanoyl-[acp] => (3R)-3-Hydroxydecanoyl-[acyl-carrier protein]. (3R)-3-Hydroxydecanoyl-[acyl-carrier protein] + NADP+ <=> 3-Oxodecanoyl-[acp] + NADPH (R04534, EC 1.1.1.100). Catalysed by 3-oxoacyl-[acyl-carrier protein] reductase: MWN52_01935, MWN52_01975, fabG, MWN52_10420.
15) (3R)-3-Hydroxydecanoyl-[acyl-carrier protein] => trans-Dec-2-enoyl-[acp]. (3R)-3-Hydroxydecanoyl-[acyl-carrier protein] <=> trans-Dec-2-enoyl-[acp] + H2O (R04535, EC 4.2.1.59). Catalysed by 3-hydroxyacyl-[acyl-carrier-protein] dehydratase: fabZ.
16) trans-Dec-2-enoyl-[acp] => Decanoyl-[acp]. Decanoyl-[acp] + NAD+ <=> trans-Dec-2-enoyl-[acp] + NADH + H+ (R04961, EC 1.3.1.9). Catalysed by enoyl-[acyl-carrier protein] reductase I: MWN52_06265; enoyl-[acyl-carrier protein] reductase / trans-2-enoyl-CoA reductase (NAD+): MWN52_01085. Alternatively: Decanoyl-[acp] + NADP+ <=> trans-Dec-2-enoyl-[acp] + NADPH + H+ (R04962, EC 1.3.1.10). Catalysed by enoyl-[acyl-carrier protein] reductase I: MWN52_06265.
17) Decanoyl-[acp] + Malonyl-[acyl-carrier protein] => 3-Oxododecanoyl-[acp]. Decanoyl-[acp] + Malonyl-[acyl-carrier protein] <=> 3-Oxododecanoyl-[acp] + CO2 + Acyl-carrier protein (R04963, EC 2.3.1.179, 2.3.1.41). Catalysed by 3-oxoacyl-[acyl-carrier-protein] synthase I: MWN52_17595; 3-oxoacyl-[acyl-carrier-protein] synthase II: fabF.
18) 3-Oxododecanoyl-[acp] => (3R)-3-Hydroxydodecanoyl-[acyl-carrier protein]. (3R)-3-Hydroxydodecanoyl-[acyl-carrier protein] + NADP+ <=> 3-Oxododecanoyl-[acp] + NADPH + H+ (R04964, EC 1.1.1.100). Catalysed by 3-oxoacyl-[acyl-carrier protein] reductase: MWN52_01935, MWN52_01975, fabG, MWN52_10420.
19) (3R)-3-Hydroxydodecanoyl-[acyl-carrier protein] => trans-Dodec-2-enoyl-[acp]. (3R)-3-Hydroxydodecanoyl-[acyl-carrier protein] <=> trans-Dodec-2-enoyl-[acp] + H2O (R04965, EC 4.2.1.59). Catalysed by 3-hydroxyacyl-[acyl-carrier-protein] dehydratase: fabZ.
20) trans-Dodec-2-enoyl-[acp] => Dodecanoyl-[acyl-carrier protein]. Dodecanoyl-[acyl-carrier protein] + NAD+ <=> trans-Dodec-2-enoyl-[acp] + NADH + H+ (R04724, EC 1.3.1.9). Catalysed by enoyl-[acyl-carrier protein] reductase I: MWN52_06265; enoyl-[acyl-carrier protein] reductase / trans-2-enoyl-CoA reductase (NAD+): MWN52_01085. Alternatively: Dodecanoyl-[acyl-carrier protein] + NADP+ <=> trans-Dodec-2-enoyl-[acp] + NADPH + H+ (R04725, EC 1.3.1.10). Catalysed by enoyl-[acyl-carrier protein] reductase I: MWN52_06265.
21) Dodecanoyl-[acyl-carrier protein] + Malonyl-[acyl-carrier protein] => 3-Oxotetradecanoyl-[acp]. Dodecanoyl-[acyl-carrier protein] + Malonyl-[acyl-carrier protein] <=> 3-Oxotetradecanoyl-[acp] + CO2 + Acyl-carrier protein (R04726, EC 2.3.1.179, 2.3.1.41). Catalysed by 3-oxoacyl-[acyl-carrier-protein] synthase I: MWN52_17595; 3-oxoacyl-[acyl-carrier-protein] synthase II: fabF.
22) 3-Oxotetradecanoyl-[acp] => (3R)-3-Hydroxytetradecanoyl-[acyl-carrier protein]. (3R)-3-Hydroxytetradecanoyl-[acyl-carrier protein] + NADP+ <=> 3-Oxotetradecanoyl-[acp] + NADPH + H+ (R04566, EC 1.1.1.100). Catalysed by 3-oxoacyl-[acyl-carrier protein] reductase: MWN52_01935, MWN52_01975, fabG, MWN52_10420.
23) (3R)-3-Hydroxytetradecanoyl-[acyl-carrier protein] => trans-Tetradec-2-enoyl-[acp]. (3R)-3-Hydroxytetradecanoyl-[acyl-carrier protein] <=> trans-Tetradec-2-enoyl-[acp] + H2O (R04568, EC 4.2.1.59). Catalysed by 3-hydroxyacyl-[acyl-carrier-protein] dehydratase: fabZ.
24) trans-Tetradec-2-enoyl-[acp] => Tetradecanoyl-[acp]. Tetradecanoyl-[acp] + NAD+ <=> trans-Tetradec-2-enoyl-[acp] + NADH + H+ (R04966, EC 1.3.1.9). Catalysed by enoyl-[acyl-carrier protein] reductase I: MWN52_06265; enoyl-[acyl-carrier protein] reductase / trans-2-enoyl-CoA reductase (NAD+): MWN52_01085. Alternatively: Tetradecanoyl-[acp] + NADP+ <=> trans-Tetradec-2-enoyl-[acp] + NADPH + H+ (R04967, EC 1.3.1.10). Catalysed by enoyl-[acyl-carrier protein] reductase I: MWN52_06265.
25) Tetradecanoyl-[acp] + Malonyl-[acyl-carrier protein] => 3-Oxohexadecanoyl-[acp]. Tetradecanoyl-[acp] + Malonyl-[acyl-carrier protein] <=> 3-Oxohexadecanoyl-[acp] + CO2 + Acyl-carrier protein (R04968, EC 2.3.1.179, 2.3.1.41). Catalysed by 3-oxoacyl-[acyl-carrier-protein] synthase I: MWN52_17595; 3-oxoacyl-[acyl-carrier-protein] synthase II: fabF.
26) 3-Oxohexadecanoyl-[acp] => (3R)-3-Hydroxypalmitoyl-[acyl-carrier protein]. (3R)-3-Hydroxypalmitoyl-[acyl-carrier protein] + NADP+ <=> 3-Oxohexadecanoyl-[acp] + NADPH + H+ (R04543, EC 1.1.1.100). Catalysed by 3-oxoacyl-[acyl-carrier protein] reductase: MWN52_01935, MWN52_01975, fabG, MWN52_10420.
27) (3R)-3-Hydroxypalmitoyl-[acyl-carrier protein] => trans-Hexadec-2-enoyl-[acp]. (3R)-3-Hydroxypalmitoyl-[acyl-carrier protein] <=> trans-Hexadec-2-enoyl-[acp] + H2O (R04544, EC 4.2.1.59). Catalysed by 3-hydroxyacyl-[acyl-carrier-protein] dehydratase: fabZ.
28) trans-Hexadec-2-enoyl-[acp] => Hexadecanoyl-[acp]. Hexadecanoyl-[acp] + NAD+ <=> trans-Hexadec-2-enoyl-[acp] + NADH + H+ (R04969, EC 1.3.1.9). Catalysed by enoyl-[acyl-carrier protein] reductase I: MWN52_06265; enoyl-[acyl-carrier protein] reductase / trans-2-enoyl-CoA reductase (NAD+): MWN52_01085. Alternatively: Hexadecanoyl-[acp] + NADP+ <=> trans-Hexadec-2-enoyl-[acp] + NADPH + H+ (R04970, EC 1.3.1.10). Catalysed by enoyl-[acyl-carrier protein] reductase I: MWN52_06265.

## Reaction sequence 2
1) Palmitoyl-CoA => trans-Hexadec-2-enoyl-CoA. Palmitoyl-CoA + FAD <=> trans-Hexadec-2-enoyl-CoA + FADH2 (R01279, EC 1.3.99.-). Catalysed by acyl-CoA dehydrogenase: MWN52_13980.
2) trans-Hexadec-2-enoyl-CoA <=> (S)-3-Hydroxyhexadecanoyl-CoA. (S)-3-Hydroxyhexadecanoyl-CoA <=> trans-Hexadec-2-enoyl-CoA + H2O (R04738, EC 4.2.1.17). Catalysed by enoyl-CoA hydratase: MWN52_01225; 3-hydroxyacyl-CoA dehydrogenase / enoyl-CoA hydratase / 3-hydroxybutyryl-CoA epimerase: MWN52_06490.
3) (S)-3-Hydroxyhexadecanoyl-CoA <=> 3-Oxopalmitoyl-CoA. (S)-3-Hydroxyhexadecanoyl-CoA + NAD+ <=> 3-Oxopalmitoyl-CoA + NADH + H+ (R04737, EC 1.1.1.35). Catalysed by 3-hydroxyacyl-CoA dehydrogenase / enoyl-CoA hydratase / 3-hydroxybutyryl-CoA epimerase: MWN52_06490; 3-hydroxyacyl-CoA dehydrogenase: MWN52_09150.
4) 3-Oxopalmitoyl-CoA <=> Tetradecanoyl-CoA + Acetyl-CoA. Tetradecanoyl-CoA + Acetyl-CoA <=> CoA + 3-Oxopalmitoyl-CoA (R03991, EC 2.3.1.16). Catalysed by acetyl-CoA acyltransferase: MWN52_09145.
5) Tetradecanoyl-CoA => trans-Tetradec-2-enoyl-CoA. Tetradecanoyl-CoA + FAD <=> trans-Tetradec-2-enoyl-CoA + FADH2 (R03990, EC 1.3.99.-). Catalysed by acyl-CoA dehydrogenase: MWN52_13980.
6) trans-Tetradec-2-enoyl-CoA <=> (S)-3-Hydroxytetradecanoyl-CoA. (S)-3-Hydroxytetradecanoyl-CoA <=> trans-Tetradec-2-enoyl-CoA + H2O (R04740, EC 4.2.1.17). Catalysed by enoyl-CoA hydratase: MWN52_01225; 3-hydroxyacyl-CoA dehydrogenase / enoyl-CoA hydratase / 3-hydroxybutyryl-CoA epimerase: MWN52_06490.
7) (S)-3-Hydroxytetradecanoyl-CoA <=> 3-Oxotetradecanoyl-CoA. (S)-3-Hydroxytetradecanoyl-CoA + NAD+ <=> 3-Oxotetradecanoyl-CoA + NADH (R04739, EC 1.1.1.35). Catalysed by 3-hydroxyacyl-CoA dehydrogenase / enoyl-CoA hydratase / 3-hydroxybutyryl-CoA epimerase: MWN52_06490; 3-hydroxyacyl-CoA dehydrogenase: MWN52_09150.
8) 3-Oxotetradecanoyl-CoA <=> Lauroyl-CoA + Acetyl-CoA. Lauroyl-CoA + Acetyl-CoA <=> CoA + 3-Oxotetradecanoyl-CoA (R03858, EC 2.3.1.16). Catalysed by acetyl-CoA acyltransferase: MWN52_09145.
9) Lauroyl-CoA => 2-trans-Dodecenoyl-CoA. Lauroyl-CoA + FAD <=> 2-trans-Dodecenoyl-CoA + FADH2 (R03857, EC 1.3.99.-). Catalysed by acyl-CoA dehydrogenase: MWN52_13980.
10) 2-trans-Dodecenoyl-CoA <=> (S)-3-Hydroxydodecanoyl-CoA. (S)-3-Hydroxydodecanoyl-CoA <=> 2-trans-Dodecenoyl-CoA + H2O (R04170, EC 4.2.1.17). Catalysed by enoyl-CoA hydratase: MWN52_01225; 3-hydroxyacyl-CoA dehydrogenase / enoyl-CoA hydratase / 3-hydroxybutyryl-CoA epimerase: MWN52_06490.
11) (S)-3-Hydroxydodecanoyl-CoA <=> 3-Oxododecanoyl-CoA. (S)-3-Hydroxydodecanoyl-CoA + NAD+ <=> 3-Oxododecanoyl-CoA + NADH + H+ (R04741, EC 1.1.1.35). Catalysed by 3-hydroxyacyl-CoA dehydrogenase / enoyl-CoA hydratase / 3-hydroxybutyryl-CoA epimerase: MWN52_06490; 3-hydroxyacyl-CoA dehydrogenase: MWN52_09150.
12) 3-Oxododecanoyl-CoA <=> Decanoyl-CoA + Acetyl-CoA. Decanoyl-CoA + Acetyl-CoA <=> CoA + 3-Oxododecanoyl-CoA (R04742, EC 2.3.1.16). Catalysed by acetyl-CoA acyltransferase: MWN52_09145.
13) Decanoyl-CoA => trans-Dec-2-enoyl-CoA. Decanoyl-CoA + FAD <=> trans-Dec-2-enoyl-CoA + FADH2 (R04754, EC 1.3.99.-). Catalysed by acyl-CoA dehydrogenase: MWN52_13980.
14) trans-Dec-2-enoyl-CoA <=> (S)-Hydroxydecanoyl-CoA. (S)-Hydroxydecanoyl-CoA <=> trans-Dec-2-enoyl-CoA + H2O (R04744, EC 4.2.1.17). Catalysed by enoyl-CoA hydratase: MWN52_01225; 3-hydroxyacyl-CoA dehydrogenase / enoyl-CoA hydratase / 3-hydroxybutyryl-CoA epimerase: MWN52_06490.
15) (S)-Hydroxydecanoyl-CoA <=> 3-Oxodecanoyl-CoA. (S)-Hydroxydecanoyl-CoA + NAD+ <=> 3-Oxodecanoyl-CoA + NADH + H+ (R04743, EC 1.1.1.35). Catalysed by 3-hydroxyacyl-CoA dehydrogenase: MWN52_09150.
16) 3-Oxodecanoyl-CoA <=> Octanoyl-CoA + Acetyl-CoA. Octanoyl-CoA + Acetyl-CoA <=> CoA + 3-Oxodecanoyl-CoA (R03778, EC 2.3.1.16). Catalysed by acetyl-CoA acyltransferase: MWN52_09145.
17) Octanoyl-CoA => trans-Oct-2-enoyl-CoA. Octanoyl-CoA + FAD <=> trans-Oct-2-enoyl-CoA + FADH2 (R03777, EC 1.3.99.-). Catalysed by acyl-CoA dehydrogenase: MWN52_13980.
18) trans-Oct-2-enoyl-CoA <=> (S)-3-Hydroxyoctanoyl-CoA. (S)-3-Hydroxyoctanoyl-CoA <=> trans-Oct-2-enoyl-CoA + H2O (R04746, EC 4.2.1.17). Catalysed by enoyl-CoA hydratase: MWN52_01225; 3-hydroxyacyl-CoA dehydrogenase / enoyl-CoA hydratase / 3-hydroxybutyryl-CoA epimerase: MWN52_06490.
19) (S)-3-Hydroxyoctanoyl-CoA <=> 3-Oxooctanoyl-CoA. (S)-3-Hydroxyoctanoyl-CoA + NAD+ <=> 3-Oxooctanoyl-CoA + NADH + H+ (R04745, EC 1.1.1.35). Catalysed by 3-hydroxyacyl-CoA dehydrogenase / enoyl-CoA hydratase / 3-hydroxybutyryl-CoA epimerase: MWN52_06490; 3-hydroxyacyl-CoA dehydrogenase: MWN52_09150.
20) 3-Oxooctanoyl-CoA <=> Hexanoyl-CoA + Acetyl-CoA. Hexanoyl-CoA + Acetyl-CoA <=> CoA + 3-Oxooctanoyl-CoA (R04747, EC 2.3.1.16). Catalysed by acetyl-CoA acyltransferase: MWN52_09145.
21) Hexanoyl-CoA => trans-Hex-2-enoyl-CoA. Hexanoyl-CoA + FAD <=> trans-Hex-2-enoyl-CoA + FADH2 (R04751, EC 1.3.99.-). Catalysed by acyl-CoA dehydrogenase: MWN52_13980.
22) trans-Hex-2-enoyl-CoA <=> (S)-Hydroxyhexanoyl-CoA. (S)-Hydroxyhexanoyl-CoA <=> trans-Hex-2-enoyl-CoA + H2O (R04749, EC 4.2.1.17). Catalysed by enoyl-CoA hydratase: MWN52_01225; 3-hydroxyacyl-CoA dehydrogenase / enoyl-CoA hydratase / 3-hydroxybutyryl-CoA epimerase: MWN52_06490.
23) (S)-Hydroxyhexanoyl-CoA <=> 3-Oxohexanoyl-CoA. (S)-Hydroxyhexanoyl-CoA + NAD+ <=> 3-Oxohexanoyl-CoA + NADH + H+ (R04748, EC 1.1.1.35). Catalysed by 3-hydroxyacyl-CoA dehydrogenase / enoyl-CoA hydratase / 3-hydroxybutyryl-CoA epimerase: MWN52_06490; 3-hydroxyacyl-CoA dehydrogenase: MWN52_09150.
24) 3-Oxohexanoyl-CoA <=> Butanoyl-CoA + Acetyl-CoA. Acetyl-CoA + Butanoyl-CoA <=> CoA + 3-Oxohexanoyl-CoA (R01177, EC 2.3.1.16, 2.3.1.9). Catalysed by acetyl-CoA C-acetyltransferase: MWN52_08990, MWN52_18515; acetyl-CoA acyltransferase: MWN52_09145.
25) Butanoyl-CoA <=> Crotonoyl-CoA. Butanoyl-CoA + FAD <=> FADH2 + Crotonoyl-CoA (R01175, EC 1.3.99.-). Catalysed by acyl-CoA dehydrogenase: MWN52_13980.
26) Crotonoyl-CoA <=> (S)-3-Hydroxybutanoyl-CoA. (S)-3-Hydroxybutanoyl-CoA <=> Crotonoyl-CoA + H2O (R03026, EC 4.2.1.17). Catalysed by enoyl-CoA hydratase: MWN52_01225; 3-hydroxyacyl-CoA dehydrogenase / enoyl-CoA hydratase / 3-hydroxybutyryl-CoA epimerase: MWN52_06490.
27) (S)-3-Hydroxybutanoyl-CoA <=> Acetoacetyl-CoA. (S)-3-Hydroxybutanoyl-CoA + NAD+ <=> Acetoacetyl-CoA + NADH + H+ (R01975, EC 1.1.1.35). Catalysed by 3-hydroxyacyl-CoA dehydrogenase / enoyl-CoA hydratase / 3-hydroxybutyryl-CoA epimerase: MWN52_06490; 3-hydroxyacyl-CoA dehydrogenase: MWN52_09150.
28) Acetoacetyl-CoA <=> Acetyl-CoA. 2 Acetyl-CoA <=> CoA + Acetoacetyl-CoA (R00238, EC 2.3.1.16, 2.3.1.9). Catalysed by acetyl-CoA C-acetyltransferase: MWN52_08990, MWN52_18515; acetyl-CoA acyltransferase: MWN52_09145.

## Reaction sequence 3 (genes listed for only part of it)
1) Acetyl-CoA => Malonyl-CoA. ATP + Acetyl-CoA + HCO3- <=> ADP + Orthophosphate + Malonyl-CoA (R00742, EC 6.4.1.2). Catalysed by acetyl-CoA carboxylase, biotin carboxylase subunit: accC (MWN52_16150); acetyl-CoA carboxylase carboxyl transferase subunit alpha: MWN52_12150; acetyl-CoA carboxylase carboxyl transferase subunit beta: accD (MWN52_07960); acetyl-CoA carboxylase biotin carboxyl carrier protein: accB (MWN52_16140).
2) Malonyl-CoA => Malonyl-[acyl-carrier protein]. Malonyl-CoA + Acyl-carrier protein <=> CoA + Malonyl-[acyl-carrier protein] (R01626, EC 2.3.1.39). Catalysed by [acyl-carrier-protein] S-malonyltransferase: fabD (MWN52_06440), mdcH (MWN52_16495).
3) From the substrate of step 1: Acetyl-CoA => Acetyl-[acyl-carrier protein]. Reaction R01624. No gene is listed for this step.
4) Acetyl-[acyl-carrier protein] + Malonyl-[acyl-carrier protein] => Acetoacetyl-[acp]. Reaction R04355 (MWN52_17595, fabF), as in step 1 of reaction sequence 1.
- Alternative to steps 3-4: Acetyl-CoA + Malonyl-[acyl-carrier protein] => Acetoacetyl-[acp]. Acetyl-CoA + Malonyl-[acyl-carrier protein] <=> Acetoacetyl-[acp] + CoA + CO2 (R10707, EC 2.3.1.180). Catalysed by 3-oxoacyl-[acyl-carrier-protein] synthase III: MWN52_06430.

## Further reactions
- Hexadecanoic acid => Palmitoyl-CoA. ATP + Hexadecanoic acid + CoA <=> AMP + Palmitoyl-CoA + Diphosphate (R01280, EC 6.2.1.3). Catalysed by long-chain-fatty-acid---CoA ligase: MWN52_00100, MWN52_09250.
- Hexadecanoyl-[acp] => 3-Oxostearoyl-[acp]. Hexadecanoyl-[acp] + Malonyl-[acyl-carrier protein] <=> 3-Oxostearoyl-[acp] + Acyl-carrier protein + CO2 (R07762, EC 2.3.1.179, 2.3.1.41). Catalysed by 3-oxoacyl-[acyl-carrier-protein] synthase I: MWN52_17595; 3-oxoacyl-[acyl-carrier-protein] synthase II: fabF.
- 3-Oxostearoyl-[acp] => (3R)-3-Hydroxyoctadecanoyl-[acyl-carrier protein]. 3-Oxostearoyl-[acp] + NADPH + H+ <=> (3R)-3-Hydroxyoctadecanoyl-[acyl-carrier protein] + NADP+ (R07763, EC 1.1.1.100). Catalysed by 3-oxoacyl-[acyl-carrier protein] reductase: MWN52_01935, MWN52_01975, fabG, MWN52_10420.
- (3R)-3-Hydroxyoctadecanoyl-[acyl-carrier protein] => (2E)-Octadecenoyl-[acp]. (3R)-3-Hydroxyoctadecanoyl-[acyl-carrier protein] <=> (2E)-Octadecenoyl-[acp] + H2O (R07764, EC 2.3.1.-, 4.2.1.-). Catalysed by 3-hydroxyacyl-[acyl-carrier-protein] dehydratase: fabZ.
- (2E)-Octadecenoyl-[acp] => Octadecanoyl-[acyl-carrier protein]. (2E)-Octadecenoyl-[acp] + NADH + H+ <=> Octadecanoyl-[acyl-carrier protein] + NAD+ (R07765, EC 1.3.1.9). Catalysed by enoyl-[acyl-carrier protein] reductase I: MWN52_06265.
- Links Stearoyl-CoA and Oleoyl-CoA. Stearoyl-CoA + 2 Ferrocytochrome b5 + Oxygen + 2 H+ <=> Oleoyl-CoA + 2 Ferricytochrome b5 + 2 H2O (R02222, EC 1.14.19.1). Catalysed by stearoyl-CoA desaturase (Delta-9 desaturase): MWN52_01810, MWN52_09525.
- Links Stearoyl-CoA and Oleoyl-CoA. Stearoyl-CoA + NADPH + H+ + Oxygen <=> Oleoyl-CoA + NADP+ + 2 H2O (R12048, EC 1.14.19.-). Catalysed by NADPH-dependent stearoyl-CoA 9-desaturase: MWN52_11495; stearoyl-CoA 9-desaturase NADPH oxidoreductase: MWN52_11500.

This pathway is Fatty acid metabolism - Pseudoxanthomonas winnipegensis.
KEGG pathway pwi01212
Class: Pathway map

## Modules complete in this genome
- beta-Oxidation, acyl-CoA synthesis (M00086)
- Fatty acid biosynthesis, initiation (M00082)
- Fatty acid biosynthesis, elongation (M00083)
- beta-Oxidation (M00087)
